# Cardiolipin Biosynthesis CL(13:0/i-13:0/20:0/i-22:0) (SMP0197130)

Organism: Homo sapiens
Category: Metabolic

## Description
Cardiolipin (CL) is an important component of the inner mitochondrial membrane where it constitutes about 20% of the total lipid composition. It is essential for the optimal function of numerous enzymes that are involved in mitochondrial energy metabolism (Wikipedia). Cardiolipin biosynthesis occurs mainly in the mitochondria, but there also exists an alternative synthesis route for CDP-diacylglycerol that takes place in the endoplasmic reticulum. This second route may supplement this pathway. All membrane-localized enzymes are coloured dark green in the image. First, dihydroxyacetone phosphate (or glycerone phosphate) from glycolysis is used by the cytosolic enzyme glycerol-3-phosphate dehydrogenase [NAD(+)] to synthesize sn-glycerol 3-phosphate. Second, the mitochondrial outer membrane enzyme glycerol-3-phosphate acyltransferase esterifies an acyl-group to the sn-1 position of sn-glycerol 3-phosphate to form 1-acyl-sn-glycerol 3-phosphate (lysophosphatidic acid or LPA). Third, the enzyme 1-acyl-sn-glycerol-3-phosphate acyltransferase converts LPA into phosphatidic acid (PA or 1,2-diacyl-sn-glycerol 3-phosphate) by esterifying an acyl-group to the sn-2 position of the glycerol backbone. PA is then transferred to the inner mitochondrial membrane to continue cardiolipin synthesis. Fourth, magnesium-dependent phosphatidate cytidylyltransferase catalyzes the conversion of PA into CDP-diacylglycerol. Fifth, CDP-diacylglycerol--glycerol-3-phosphate 3-phosphatidyltransferase synthesizes phosphatidylglycerophosphate (PGP). Sixth, phosphatidylglycerophosphatase and protein-tyrosine phosphatase dephosphorylates PGP to form phosphatidylglycerol (PG). Last, cardiolipin synthase catalyzes the synthesis of cardiolipin by transferring a phosphatidyl group from a second CDP-diacylglycerol to PG. It requires a divalent metal cation cofactor.

## References
PMID 16678169, PMID 21173190, PMID 22409430, PMID 18238778, PMID 24549054, PMID 7772607, PMID 14702039, PMID 17974005